Pathway: Metabolic pathways - Alcaligenes ammonioxydans (part 1 of 8)
KEGG pathway aamm01100
Organism: Alcaligenes ammonioxydans (Prokaryotes > Bacteria > Betaproteobacteria > Alcaligenes)
Projected from a reference pathway through KEGG orthologs, so not all of it need apply to this organism.
Class: Pathway map

Fatty acid biosynthesis, elongation (module M00083, complete in this genome):
1. Acetyl-[acyl-carrier protein] + Malonyl-[acyl-carrier protein] <=> Acetoacetyl-[acp]. Acetyl-[acyl-carrier protein] + Malonyl-[acyl-carrier protein] <=> Acetoacetyl-[acp] + CO2 + Acyl-carrier protein (R04355, EC 2.3.1.179). Catalysed by 3-oxoacyl-[acyl-carrier-protein] synthase II: fabF (FE795_12075).
2. Acetoacetyl-[acp] <=> (3R)-3-Hydroxybutanoyl-[acyl-carrier protein]. (3R)-3-Hydroxybutanoyl-[acyl-carrier protein] + NADP+ <=> Acetoacetyl-[acp] + NADPH + H+ (R04533, EC 1.1.1.100). Catalysed by 3-oxoacyl-[acyl-carrier protein] reductase: FE795_03430, FE795_08515, fabG (FE795_12085), fabG (FE795_16160).
3. (3R)-3-Hydroxybutanoyl-[acyl-carrier protein] <=> But-2-enoyl-[acyl-carrier protein]. (3R)-3-Hydroxybutanoyl-[acyl-carrier protein] <=> But-2-enoyl-[acyl-carrier protein] + H2O (R04428, EC 4.2.1.59). Catalysed by 3-hydroxyacyl-[acyl-carrier-protein] dehydratase: fabZ (FE795_09580).
4. But-2-enoyl-[acyl-carrier protein] <=> Butyryl-[acp]. Butyryl-[acp] + NAD+ <=> But-2-enoyl-[acyl-carrier protein] + NADH + H+ (R04429, EC 1.3.1.9). Catalysed by enoyl-[acyl-carrier protein] reductase I: fabI (FE795_14065). Alternatively: Butyryl-[acp] + NADP+ <=> But-2-enoyl-[acyl-carrier protein] + NADPH + H+ (R04430, EC 1.3.1.10). Catalysed by enoyl-[acyl-carrier protein] reductase I: fabI.
5. Butyryl-[acp] + Malonyl-[acyl-carrier protein] <=> 3-Oxohexanoyl-[acp]. Butyryl-[acp] + Malonyl-[acyl-carrier protein] <=> 3-Oxohexanoyl-[acp] + CO2 + Acyl-carrier protein (R04952, EC 2.3.1.179). Catalysed by 3-oxoacyl-[acyl-carrier-protein] synthase II: fabF.
6. 3-Oxohexanoyl-[acp] <=> (3R)-3-Hydroxyhexanoyl-[acyl-carrier protein]. (3R)-3-Hydroxyhexanoyl-[acyl-carrier protein] + NADP+ <=> 3-Oxohexanoyl-[acp] + NADPH + H+ (R04953, EC 1.1.1.100). Catalysed by 3-oxoacyl-[acyl-carrier protein] reductase: FE795_03430, FE795_08515, fabG.
7. (3R)-3-Hydroxyhexanoyl-[acyl-carrier protein] <=> trans-Hex-2-enoyl-[acp]. (3R)-3-Hydroxyhexanoyl-[acyl-carrier protein] <=> trans-Hex-2-enoyl-[acp] + H2O (R04954, EC 4.2.1.59). Catalysed by 3-hydroxyacyl-[acyl-carrier-protein] dehydratase: fabZ.
8. trans-Hex-2-enoyl-[acp] <=> Hexanoyl-[acp]. Hexanoyl-[acp] + NAD+ <=> trans-Hex-2-enoyl-[acp] + NADH + H+ (R04955, EC 1.3.1.9). Catalysed by enoyl-[acyl-carrier protein] reductase I: fabI. Alternatively: Hexanoyl-[acp] + NADP+ <=> trans-Hex-2-enoyl-[acp] + NADPH + H+ (R04956, EC 1.3.1.10). Catalysed by enoyl-[acyl-carrier protein] reductase I: fabI.
9. Hexanoyl-[acp] + Malonyl-[acyl-carrier protein] <=> 3-Oxooctanoyl-[acp]. Hexanoyl-[acp] + Malonyl-[acyl-carrier protein] <=> 3-Oxooctanoyl-[acp] + CO2 + Acyl-carrier protein (R04957, EC 2.3.1.179). Catalysed by 3-oxoacyl-[acyl-carrier-protein] synthase II: fabF.
10. 3-Oxooctanoyl-[acp] <=> (3R)-3-Hydroxyoctanoyl-[acyl-carrier protein]. (3R)-3-Hydroxyoctanoyl-[acyl-carrier protein] + NADP+ <=> 3-Oxooctanoyl-[acp] + NADPH + H+ (R04536, EC 1.1.1.100). Catalysed by 3-oxoacyl-[acyl-carrier protein] reductase: FE795_03430, FE795_08515, fabG.
11. (3R)-3-Hydroxyoctanoyl-[acyl-carrier protein] <=> trans-Oct-2-enoyl-[acp]. (3R)-3-Hydroxyoctanoyl-[acyl-carrier protein] <=> trans-Oct-2-enoyl-[acp] + H2O (R04537, EC 4.2.1.59). Catalysed by 3-hydroxyacyl-[acyl-carrier-protein] dehydratase: fabZ.
12. trans-Oct-2-enoyl-[acp] <=> Octanoyl-[acp]. Octanoyl-[acp] + NAD+ <=> trans-Oct-2-enoyl-[acp] + NADH + H+ (R04958, EC 1.3.1.9). Catalysed by enoyl-[acyl-carrier protein] reductase I: fabI. Alternatively: Octanoyl-[acp] + NADP+ <=> trans-Oct-2-enoyl-[acp] + NADPH + H+ (R04959, EC 1.3.1.10). Catalysed by enoyl-[acyl-carrier protein] reductase I: fabI.
13. Octanoyl-[acp] + Malonyl-[acyl-carrier protein] <=> 3-Oxodecanoyl-[acp]. Octanoyl-[acp] + Malonyl-[acyl-carrier protein] <=> 3-Oxodecanoyl-[acp] + CO2 + Acyl-carrier protein (R04960, EC 2.3.1.179). Catalysed by 3-oxoacyl-[acyl-carrier-protein] synthase II: fabF.
14. 3-Oxodecanoyl-[acp] <=> (3R)-3-Hydroxydecanoyl-[acyl-carrier protein]. (3R)-3-Hydroxydecanoyl-[acyl-carrier protein] + NADP+ <=> 3-Oxodecanoyl-[acp] + NADPH (R04534, EC 1.1.1.100). Catalysed by 3-oxoacyl-[acyl-carrier protein] reductase: FE795_03430, FE795_08515, fabG.
15. (3R)-3-Hydroxydecanoyl-[acyl-carrier protein] <=> trans-Dec-2-enoyl-[acp]. (3R)-3-Hydroxydecanoyl-[acyl-carrier protein] <=> trans-Dec-2-enoyl-[acp] + H2O (R04535, EC 4.2.1.59). Catalysed by 3-hydroxyacyl-[acyl-carrier-protein] dehydratase: fabZ.
16. trans-Dec-2-enoyl-[acp] <=> Decanoyl-[acp]. Decanoyl-[acp] + NAD+ <=> trans-Dec-2-enoyl-[acp] + NADH + H+ (R04961, EC 1.3.1.9). Catalysed by enoyl-[acyl-carrier protein] reductase I: fabI. Alternatively: Decanoyl-[acp] + NADP+ <=> trans-Dec-2-enoyl-[acp] + NADPH + H+ (R04962, EC 1.3.1.10). Catalysed by enoyl-[acyl-carrier protein] reductase I: fabI.
17. Decanoyl-[acp] + Malonyl-[acyl-carrier protein] <=> 3-Oxododecanoyl-[acp]. Decanoyl-[acp] + Malonyl-[acyl-carrier protein] <=> 3-Oxododecanoyl-[acp] + CO2 + Acyl-carrier protein (R04963, EC 2.3.1.179). Catalysed by 3-oxoacyl-[acyl-carrier-protein] synthase II: fabF.
18. 3-Oxododecanoyl-[acp] <=> (3R)-3-Hydroxydodecanoyl-[acyl-carrier protein]. (3R)-3-Hydroxydodecanoyl-[acyl-carrier protein] + NADP+ <=> 3-Oxododecanoyl-[acp] + NADPH + H+ (R04964, EC 1.1.1.100). Catalysed by 3-oxoacyl-[acyl-carrier protein] reductase: FE795_03430, FE795_08515, fabG.
19. (3R)-3-Hydroxydodecanoyl-[acyl-carrier protein] <=> trans-Dodec-2-enoyl-[acp]. (3R)-3-Hydroxydodecanoyl-[acyl-carrier protein] <=> trans-Dodec-2-enoyl-[acp] + H2O (R04965, EC 4.2.1.59). Catalysed by 3-hydroxyacyl-[acyl-carrier-protein] dehydratase: fabZ.
20. trans-Dodec-2-enoyl-[acp] <=> Dodecanoyl-[acyl-carrier protein]. Dodecanoyl-[acyl-carrier protein] + NAD+ <=> trans-Dodec-2-enoyl-[acp] + NADH + H+ (R04724, EC 1.3.1.9). Catalysed by enoyl-[acyl-carrier protein] reductase I: fabI. Alternatively: Dodecanoyl-[acyl-carrier protein] + NADP+ <=> trans-Dodec-2-enoyl-[acp] + NADPH + H+ (R04725, EC 1.3.1.10). Catalysed by enoyl-[acyl-carrier protein] reductase I: fabI.
21. Dodecanoyl-[acyl-carrier protein] + Malonyl-[acyl-carrier protein] <=> 3-Oxotetradecanoyl-[acp]. Dodecanoyl-[acyl-carrier protein] + Malonyl-[acyl-carrier protein] <=> 3-Oxotetradecanoyl-[acp] + CO2 + Acyl-carrier protein (R04726, EC 2.3.1.179). Catalysed by 3-oxoacyl-[acyl-carrier-protein] synthase II: fabF.
22. 3-Oxotetradecanoyl-[acp] <=> (3R)-3-Hydroxytetradecanoyl-[acyl-carrier protein]. (3R)-3-Hydroxytetradecanoyl-[acyl-carrier protein] + NADP+ <=> 3-Oxotetradecanoyl-[acp] + NADPH + H+ (R04566, EC 1.1.1.100). Catalysed by 3-oxoacyl-[acyl-carrier protein] reductase: FE795_03430, FE795_08515, fabG.
23. (3R)-3-Hydroxytetradecanoyl-[acyl-carrier protein] <=> trans-Tetradec-2-enoyl-[acp]. (3R)-3-Hydroxytetradecanoyl-[acyl-carrier protein] <=> trans-Tetradec-2-enoyl-[acp] + H2O (R04568, EC 4.2.1.59). Catalysed by 3-hydroxyacyl-[acyl-carrier-protein] dehydratase: fabZ.
24. trans-Tetradec-2-enoyl-[acp] <=> Tetradecanoyl-[acp]. Tetradecanoyl-[acp] + NAD+ <=> trans-Tetradec-2-enoyl-[acp] + NADH + H+ (R04966, EC 1.3.1.9). Catalysed by enoyl-[acyl-carrier protein] reductase I: fabI. Alternatively: Tetradecanoyl-[acp] + NADP+ <=> trans-Tetradec-2-enoyl-[acp] + NADPH + H+ (R04967, EC 1.3.1.10). Catalysed by enoyl-[acyl-carrier protein] reductase I: fabI.
25. Tetradecanoyl-[acp] + Malonyl-[acyl-carrier protein] <=> 3-Oxohexadecanoyl-[acp]. Tetradecanoyl-[acp] + Malonyl-[acyl-carrier protein] <=> 3-Oxohexadecanoyl-[acp] + CO2 + Acyl-carrier protein (R04968, EC 2.3.1.179). Catalysed by 3-oxoacyl-[acyl-carrier-protein] synthase II: fabF.
26. 3-Oxohexadecanoyl-[acp] <=> (3R)-3-Hydroxypalmitoyl-[acyl-carrier protein]. (3R)-3-Hydroxypalmitoyl-[acyl-carrier protein] + NADP+ <=> 3-Oxohexadecanoyl-[acp] + NADPH + H+ (R04543, EC 1.1.1.100). Catalysed by 3-oxoacyl-[acyl-carrier protein] reductase: FE795_03430, FE795_08515, fabG.
27. (3R)-3-Hydroxypalmitoyl-[acyl-carrier protein] <=> trans-Hexadec-2-enoyl-[acp]. (3R)-3-Hydroxypalmitoyl-[acyl-carrier protein] <=> trans-Hexadec-2-enoyl-[acp] + H2O (R04544, EC 4.2.1.59). Catalysed by 3-hydroxyacyl-[acyl-carrier-protein] dehydratase: fabZ.
28. trans-Hexadec-2-enoyl-[acp] <=> Hexadecanoyl-[acp]. Hexadecanoyl-[acp] + NAD+ <=> trans-Hexadec-2-enoyl-[acp] + NADH + H+ (R04969, EC 1.3.1.9). Catalysed by enoyl-[acyl-carrier protein] reductase I: fabI. Alternatively: Hexadecanoyl-[acp] + NADP+ <=> trans-Hexadec-2-enoyl-[acp] + NADPH + H+ (R04970, EC 1.3.1.10). Catalysed by enoyl-[acyl-carrier protein] reductase I: fabI.

beta-Oxidation (module M00087, complete in this genome):
1. Palmitoyl-CoA <=> trans-Hexadec-2-enoyl-CoA. Palmitoyl-CoA + FAD <=> trans-Hexadec-2-enoyl-CoA + FADH2 (R01279, EC 1.3.99.-). Catalysed by acyl-CoA dehydrogenase: FE795_16800.
2. trans-Hexadec-2-enoyl-CoA <=> (S)-3-Hydroxyhexadecanoyl-CoA. (S)-3-Hydroxyhexadecanoyl-CoA <=> trans-Hexadec-2-enoyl-CoA + H2O (R04738, EC 4.2.1.17). Catalysed by enoyl-CoA hydratase: FE795_15435; 3-hydroxyacyl-CoA dehydrogenase / enoyl-CoA hydratase / 3-hydroxybutyryl-CoA epimerase: FE795_16810.
3. (S)-3-Hydroxyhexadecanoyl-CoA <=> 3-Oxopalmitoyl-CoA. (S)-3-Hydroxyhexadecanoyl-CoA + NAD+ <=> 3-Oxopalmitoyl-CoA + NADH + H+ (R04737, EC 1.1.1.35). Catalysed by 3-hydroxyacyl-CoA dehydrogenase / enoyl-CoA hydratase / 3-hydroxybutyryl-CoA epimerase: FE795_16810; 3-hydroxyacyl-CoA dehydrogenase: FE795_15885.
4. 3-Oxopalmitoyl-CoA <=> Tetradecanoyl-CoA + Acetyl-CoA. Tetradecanoyl-CoA + Acetyl-CoA <=> CoA + 3-Oxopalmitoyl-CoA (R03991, EC 2.3.1.16). Catalysed by acetyl-CoA acyltransferase: FE795_15880.
5. Tetradecanoyl-CoA <=> trans-Tetradec-2-enoyl-CoA. Tetradecanoyl-CoA + FAD <=> trans-Tetradec-2-enoyl-CoA + FADH2 (R03990, EC 1.3.99.-). Catalysed by acyl-CoA dehydrogenase: FE795_16800.
6. trans-Tetradec-2-enoyl-CoA <=> (S)-3-Hydroxytetradecanoyl-CoA. (S)-3-Hydroxytetradecanoyl-CoA <=> trans-Tetradec-2-enoyl-CoA + H2O (R04740, EC 4.2.1.17). Catalysed by enoyl-CoA hydratase: FE795_15435; 3-hydroxyacyl-CoA dehydrogenase / enoyl-CoA hydratase / 3-hydroxybutyryl-CoA epimerase: FE795_16810.
7. (S)-3-Hydroxytetradecanoyl-CoA <=> 3-Oxotetradecanoyl-CoA. (S)-3-Hydroxytetradecanoyl-CoA + NAD+ <=> 3-Oxotetradecanoyl-CoA + NADH (R04739, EC 1.1.1.35). Catalysed by 3-hydroxyacyl-CoA dehydrogenase / enoyl-CoA hydratase / 3-hydroxybutyryl-CoA epimerase: FE795_16810; 3-hydroxyacyl-CoA dehydrogenase: FE795_15885.
8. 3-Oxotetradecanoyl-CoA <=> Lauroyl-CoA + Acetyl-CoA. Lauroyl-CoA + Acetyl-CoA <=> CoA + 3-Oxotetradecanoyl-CoA (R03858, EC 2.3.1.16). Catalysed by acetyl-CoA acyltransferase: FE795_15880.
9. Lauroyl-CoA <=> 2-trans-Dodecenoyl-CoA. Lauroyl-CoA + FAD <=> 2-trans-Dodecenoyl-CoA + FADH2 (R03857, EC 1.3.99.-). Catalysed by acyl-CoA dehydrogenase: FE795_16800.
10. 2-trans-Dodecenoyl-CoA <=> (S)-3-Hydroxydodecanoyl-CoA. (S)-3-Hydroxydodecanoyl-CoA <=> 2-trans-Dodecenoyl-CoA + H2O (R04170, EC 4.2.1.17). Catalysed by enoyl-CoA hydratase: FE795_15435; 3-hydroxyacyl-CoA dehydrogenase / enoyl-CoA hydratase / 3-hydroxybutyryl-CoA epimerase: FE795_16810.
11. (S)-3-Hydroxydodecanoyl-CoA <=> 3-Oxododecanoyl-CoA. (S)-3-Hydroxydodecanoyl-CoA + NAD+ <=> 3-Oxododecanoyl-CoA + NADH + H+ (R04741, EC 1.1.1.35). Catalysed by 3-hydroxyacyl-CoA dehydrogenase / enoyl-CoA hydratase / 3-hydroxybutyryl-CoA epimerase: FE795_16810; 3-hydroxyacyl-CoA dehydrogenase: FE795_15885.
12. 3-Oxododecanoyl-CoA <=> Decanoyl-CoA + Acetyl-CoA. Decanoyl-CoA + Acetyl-CoA <=> CoA + 3-Oxododecanoyl-CoA (R04742, EC 2.3.1.16). Catalysed by acetyl-CoA acyltransferase: FE795_15880.
13. Decanoyl-CoA <=> trans-Dec-2-enoyl-CoA. Decanoyl-CoA + FAD <=> trans-Dec-2-enoyl-CoA + FADH2 (R04754, EC 1.3.99.-). Catalysed by acyl-CoA dehydrogenase: FE795_16800.
14. trans-Dec-2-enoyl-CoA <=> (S)-Hydroxydecanoyl-CoA. (S)-Hydroxydecanoyl-CoA <=> trans-Dec-2-enoyl-CoA + H2O (R04744, EC 4.2.1.17). Catalysed by enoyl-CoA hydratase: FE795_15435; 3-hydroxyacyl-CoA dehydrogenase / enoyl-CoA hydratase / 3-hydroxybutyryl-CoA epimerase: FE795_16810.
15. (S)-Hydroxydecanoyl-CoA <=> 3-Oxodecanoyl-CoA. (S)-Hydroxydecanoyl-CoA + NAD+ <=> 3-Oxodecanoyl-CoA + NADH + H+ (R04743, EC 1.1.1.35). Catalysed by 3-hydroxyacyl-CoA dehydrogenase: FE795_15885.
16. 3-Oxodecanoyl-CoA <=> Octanoyl-CoA + Acetyl-CoA. Octanoyl-CoA + Acetyl-CoA <=> CoA + 3-Oxodecanoyl-CoA (R03778, EC 2.3.1.16). Catalysed by acetyl-CoA acyltransferase: FE795_15880.
17. Octanoyl-CoA <=> trans-Oct-2-enoyl-CoA. Octanoyl-CoA + FAD <=> trans-Oct-2-enoyl-CoA + FADH2 (R03777, EC 1.3.99.-). Catalysed by acyl-CoA dehydrogenase: FE795_16800.
18. trans-Oct-2-enoyl-CoA <=> (S)-3-Hydroxyoctanoyl-CoA. (S)-3-Hydroxyoctanoyl-CoA <=> trans-Oct-2-enoyl-CoA + H2O (R04746, EC 4.2.1.17). Catalysed by enoyl-CoA hydratase: FE795_15435; 3-hydroxyacyl-CoA dehydrogenase / enoyl-CoA hydratase / 3-hydroxybutyryl-CoA epimerase: FE795_16810.
19. (S)-3-Hydroxyoctanoyl-CoA <=> 3-Oxooctanoyl-CoA. (S)-3-Hydroxyoctanoyl-CoA + NAD+ <=> 3-Oxooctanoyl-CoA + NADH + H+ (R04745, EC 1.1.1.35). Catalysed by 3-hydroxyacyl-CoA dehydrogenase / enoyl-CoA hydratase / 3-hydroxybutyryl-CoA epimerase: FE795_16810; 3-hydroxyacyl-CoA dehydrogenase: FE795_15885.
20. 3-Oxooctanoyl-CoA <=> Hexanoyl-CoA + Acetyl-CoA. Hexanoyl-CoA + Acetyl-CoA <=> CoA + 3-Oxooctanoyl-CoA (R04747, EC 2.3.1.16). Catalysed by acetyl-CoA acyltransferase: FE795_15880.
21. Hexanoyl-CoA <=> trans-Hex-2-enoyl-CoA. Hexanoyl-CoA + FAD <=> trans-Hex-2-enoyl-CoA + FADH2 (R04751, EC 1.3.99.-). Catalysed by acyl-CoA dehydrogenase: FE795_16800.
22. trans-Hex-2-enoyl-CoA <=> (S)-Hydroxyhexanoyl-CoA. (S)-Hydroxyhexanoyl-CoA <=> trans-Hex-2-enoyl-CoA + H2O (R04749, EC 4.2.1.17). Catalysed by enoyl-CoA hydratase: FE795_15435; 3-hydroxyacyl-CoA dehydrogenase / enoyl-CoA hydratase / 3-hydroxybutyryl-CoA epimerase: FE795_16810.
23. (S)-Hydroxyhexanoyl-CoA <=> 3-Oxohexanoyl-CoA. (S)-Hydroxyhexanoyl-CoA + NAD+ <=> 3-Oxohexanoyl-CoA + NADH + H+ (R04748, EC 1.1.1.35). Catalysed by 3-hydroxyacyl-CoA dehydrogenase / enoyl-CoA hydratase / 3-hydroxybutyryl-CoA epimerase: FE795_16810; 3-hydroxyacyl-CoA dehydrogenase: FE795_15885.
24. 3-Oxohexanoyl-CoA <=> Butanoyl-CoA + Acetyl-CoA. Acetyl-CoA + Butanoyl-CoA <=> CoA + 3-Oxohexanoyl-CoA (R01177, EC 2.3.1.16, 2.3.1.9). Catalysed by acetyl-CoA C-acetyltransferase: FE795_00610, FE795_09775, FE795_12945, FE795_16805; acetyl-CoA acyltransferase: FE795_15880.
25. Butanoyl-CoA <=> Crotonoyl-CoA. Butanoyl-CoA + FAD <=> FADH2 + Crotonoyl-CoA (R01175, EC 1.3.99.-). Catalysed by acyl-CoA dehydrogenase: FE795_16800.
26. Crotonoyl-CoA <=> (S)-3-Hydroxybutanoyl-CoA. (S)-3-Hydroxybutanoyl-CoA <=> Crotonoyl-CoA + H2O (R03026, EC 4.2.1.17). Catalysed by enoyl-CoA hydratase: FE795_15435; 3-hydroxyacyl-CoA dehydrogenase / enoyl-CoA hydratase / 3-hydroxybutyryl-CoA epimerase: FE795_16810.
27. (S)-3-Hydroxybutanoyl-CoA <=> Acetoacetyl-CoA. (S)-3-Hydroxybutanoyl-CoA + NAD+ <=> Acetoacetyl-CoA + NADH + H+ (R01975, EC 1.1.1.35). Catalysed by 3-hydroxyacyl-CoA dehydrogenase / enoyl-CoA hydratase / 3-hydroxybutyryl-CoA epimerase: FE795_16810; 3-hydroxyacyl-CoA dehydrogenase: FE795_15885.
28. Acetoacetyl-CoA <=> Acetyl-CoA. 2 Acetyl-CoA <=> CoA + Acetoacetyl-CoA (R00238, EC 2.3.1.16, 2.3.1.9). Catalysed by acetyl-CoA C-acetyltransferase: FE795_00610, FE795_09775, FE795_12945, FE795_16805; acetyl-CoA acyltransferase: FE795_15880.

Citrate cycle (TCA cycle, Krebs cycle) (module M00009, complete in this genome):
1. Acetyl-CoA + Oxaloacetate <=> Citrate. Citrate + CoA <=> Acetyl-CoA + H2O + Oxaloacetate (R00351, EC 2.3.3.1, 2.3.3.5). Catalysed by citrate synthase: gltA (FE795_04885); 2-methylcitrate synthase: prpC (FE795_04825).
2. Citrate <=> Isocitrate. Citrate <=> cis-Aconitate + H2O (R01325, EC 4.2.1.3). Catalysed by aconitate hydratase: acnA (FE795_06400), acnA (FE795_16110); aconitate hydratase 2 / 2-methylisocitrate dehydratase: acnB (FE795_04810). Then: Isocitrate <=> cis-Aconitate + H2O (R01900, EC 4.2.1.3). Catalysed by aconitate hydratase: acnA; aconitate hydratase 2 / 2-methylisocitrate dehydratase: acnB. Alternatively: Citrate <=> Isocitrate (R01324, EC 4.2.1.3). Catalysed by aconitate hydratase: acnA; aconitate hydratase 2 / 2-methylisocitrate dehydratase: acnB.
3. Isocitrate <=> 2-Oxoglutarate. Isocitrate + NADP+ <=> Oxalosuccinate + NADPH + H+ (R01899, EC 1.1.1.42). Catalysed by isocitrate dehydrogenase: icd (FE795_12560). Then: Oxalosuccinate <=> 2-Oxoglutarate + CO2 (R00268, EC 1.1.1.42). Catalysed by isocitrate dehydrogenase: icd. Alternatively: Isocitrate + NADP+ <=> 2-Oxoglutarate + CO2 + NADPH + H+ (R00267, EC 1.1.1.42). Catalysed by isocitrate dehydrogenase: icd.
4. 2-Oxoglutarate + Enzyme N6-(lipoyl)lysine => [Dihydrolipoyllysine-residue succinyltransferase] S-succinyldihydrolipoyllysine. 2-Oxoglutarate + Thiamin diphosphate <=> 3-Carboxy-1-hydroxypropyl-ThPP + CO2 (R00621, EC 1.2.4.2). Catalysed by 2-oxoglutarate dehydrogenase E1 component: FE795_04905. Then: 3-Carboxy-1-hydroxypropyl-ThPP + Enzyme N6-(lipoyl)lysine <=> [Dihydrolipoyllysine-residue succinyltransferase] S-succinyldihydrolipoyllysine + Thiamin diphosphate (R03316, EC 1.2.4.2). Catalysed by 2-oxoglutarate dehydrogenase E1 component: FE795_04905. Alternatively: 2-Oxoglutarate + Enzyme N6-(lipoyl)lysine <=> [Dihydrolipoyllysine-residue succinyltransferase] S-succinyldihydrolipoyllysine + CO2 (R01700, EC 1.2.4.2). Catalysed by 2-oxoglutarate dehydrogenase E1 component: FE795_04905.
5. [Dihydrolipoyllysine-residue succinyltransferase] S-succinyldihydrolipoyllysine => Succinyl-CoA + Enzyme N6-(dihydrolipoyl)lysine. Succinyl-CoA + Enzyme N6-(dihydrolipoyl)lysine <=> CoA + [Dihydrolipoyllysine-residue succinyltransferase] S-succinyldihydrolipoyllysine (R02570, EC 2.3.1.61). Catalysed by 2-oxoglutarate dehydrogenase E2 component (dihydrolipoamide succinyltransferase): odhB (FE795_04910).
6. Enzyme N6-(dihydrolipoyl)lysine <=> Enzyme N6-(lipoyl)lysine. Enzyme N6-(dihydrolipoyl)lysine + NAD+ <=> Enzyme N6-(lipoyl)lysine + NADH + H+ (R07618, EC 1.8.1.4). Catalysed by dihydrolipoyl dehydrogenase: lpdA (FE795_04915), lpdA (FE795_09680), FE795_09720.
7. Succinyl-CoA <=> Succinate. ATP + Succinate + CoA <=> ADP + Orthophosphate + Succinyl-CoA (R00405, EC 6.2.1.5). Catalysed by succinyl-CoA synthetase alpha subunit: sucD (FE795_10235); succinyl-CoA synthetase beta subunit: sucC (FE795_10240). Alternatively: Succinyl-CoA + Acetate <=> Acetyl-CoA + Succinate (R10343, EC 2.8.3.18). Catalysed by succinyl-CoA:acetate CoA-transferase: FE795_13575.
8. Succinate <=> Fumarate. Quinone + Succinate <=> Hydroquinone + Fumarate (R02164, EC 1.3.5.1). Catalysed by succinate dehydrogenase flavoprotein subunit: FE795_04870; succinate dehydrogenase iron-sulfur subunit: FE795_04875; succinate dehydrogenase cytochrome b subunit: sdhC (FE795_04860); succinate dehydrogenase membrane anchor subunit: sdhD (FE795_04865).
9. Fumarate <=> (S)-Malate. (S)-Malate <=> Fumarate + H2O (R01082, EC 4.2.1.2). Catalysed by fumarate hydratase, class I: FE795_03875; fumarate hydratase, class II: fumC (FE795_08785).
10. (S)-Malate <=> Oxaloacetate. (S)-Malate + NAD+ <=> Oxaloacetate + NADH + H+ (R00342, EC 1.1.1.37). Catalysed by malate dehydrogenase: FE795_04850.

Valine/isoleucine biosynthesis, pyruvate => valine / 2-oxobutanoate => isoleucine (module M00019, complete in this genome):
1. Pyruvate <=> (S)-2-Acetolactate. (S)-2-Acetolactate + CO2 <=> 2 Pyruvate (R00226, EC 2.2.1.6). Catalysed by acetolactate synthase I/II/III large subunit: ilvB (FE795_00535), ilvB (FE795_12455); acetolactate synthase I/III small subunit: ilvN (FE795_12450).
2. (S)-2-Acetolactate <=> 3-Hydroxy-3-methyl-2-oxobutanoic acid (R05071, EC 1.1.1.86). Catalysed by ketol-acid reductoisomerase: ilvC (FE795_00050), ilvC (FE795_12445).
3. 3-Hydroxy-3-methyl-2-oxobutanoic acid => (R)-2,3-Dihydroxy-3-methylbutanoate. (R)-2,3-Dihydroxy-3-methylbutanoate + NADP+ <=> 3-Hydroxy-3-methyl-2-oxobutanoic acid + NADPH + H+ (R04440, EC 1.1.1.86). Catalysed by ketol-acid reductoisomerase: ilvC.
- Alternative to steps 2-3: (S)-2-Acetolactate => (R)-2,3-Dihydroxy-3-methylbutanoate. (R)-2,3-Dihydroxy-3-methylbutanoate + NADP+ <=> (S)-2-Acetolactate + NADPH + H+ (R04439, EC 1.1.1.86). Catalysed by ketol-acid reductoisomerase: ilvC.
4. (R)-2,3-Dihydroxy-3-methylbutanoate <=> 3-Methyl-2-oxobutanoic acid. (R)-2,3-Dihydroxy-3-methylbutanoate <=> 3-Methyl-2-oxobutanoic acid + H2O (R04441, EC 4.2.1.9). Catalysed by dihydroxy-acid dehydratase: ilvD (FE795_01995).
5. 3-Methyl-2-oxobutanoic acid <=> L-Valine. L-Valine + 2-Oxoglutarate <=> 3-Methyl-2-oxobutanoic acid + L-Glutamate (R01214, EC 2.6.1.42). Catalysed by branched-chain amino acid aminotransferase: FE795_01530.
6. New starting compound: 2-Oxobutanoate <=> (S)-2-Aceto-2-hydroxybutanoate. Pyruvate + 2-Oxobutanoate <=> (S)-2-Aceto-2-hydroxybutanoate + CO2 (R08648, EC 2.2.1.6). Catalysed by acetolactate synthase I/II/III large subunit: ilvB; acetolactate synthase I/III small subunit: ilvN.
7. (S)-2-Aceto-2-hydroxybutanoate <=> (R)-3-Hydroxy-3-methyl-2-oxopentanoate (R05069, EC 1.1.1.86). Catalysed by ketol-acid reductoisomerase: ilvC.
8. (R)-3-Hydroxy-3-methyl-2-oxopentanoate => (R)-2,3-Dihydroxy-3-methylpentanoate. (R)-2,3-Dihydroxy-3-methylpentanoate + NADP+ <=> (R)-3-Hydroxy-3-methyl-2-oxopentanoate + NADPH + H+ (R05068, EC 1.1.1.86). Catalysed by ketol-acid reductoisomerase: ilvC.
9. (R)-2,3-Dihydroxy-3-methylpentanoate <=> (S)-3-Methyl-2-oxopentanoic acid. (R)-2,3-Dihydroxy-3-methylpentanoate <=> (S)-3-Methyl-2-oxopentanoic acid + H2O (R05070, EC 4.2.1.9). Catalysed by dihydroxy-acid dehydratase: ilvD.
10. (S)-3-Methyl-2-oxopentanoic acid <=> L-Isoleucine. L-Isoleucine + 2-Oxoglutarate <=> (S)-3-Methyl-2-oxopentanoic acid + L-Glutamate (R02199, EC 2.6.1.42). Catalysed by branched-chain amino acid aminotransferase: FE795_01530.

De novo purine biosynthesis, PRPP + glutamine => IMP (module M00048, complete in this genome):
1. 5-Phospho-alpha-D-ribose 1-diphosphate + L-Glutamine <=> 5-Phosphoribosylamine. 5-Phosphoribosylamine + Diphosphate + L-Glutamate <=> L-Glutamine + 5-Phospho-alpha-D-ribose 1-diphosphate + H2O (R01072, EC 2.4.2.14). Catalysed by amidophosphoribosyltransferase: purF (FE795_09660).
2. 5-Phosphoribosylamine <=> 5'-Phosphoribosylglycinamide. ATP + 5-Phosphoribosylamine + Glycine <=> ADP + Orthophosphate + 5'-Phosphoribosylglycinamide (R04144, EC 6.3.4.13). Catalysed by phosphoribosylamine---glycine ligase: purD (FE795_11690).
3. 5'-Phosphoribosylglycinamide <=> 5'-Phosphoribosyl-N-formylglycinamide. 10-Formyltetrahydrofolate + 5'-Phosphoribosylglycinamide <=> Tetrahydrofolate + 5'-Phosphoribosyl-N-formylglycinamide (R04325, EC 2.1.2.2). Catalysed by phosphoribosylglycinamide formyltransferase 1: FE795_06940.
4. 5'-Phosphoribosyl-N-formylglycinamide <=> 2-(Formamido)-N1-(5'-phosphoribosyl)acetamidine. ATP + 5'-Phosphoribosyl-N-formylglycinamide + L-Glutamine + H2O <=> ADP + Orthophosphate + 2-(Formamido)-N1-(5'-phosphoribosyl)acetamidine + L-Glutamate (R04463, EC 6.3.5.3). Catalysed by phosphoribosylformylglycinamidine synthase: purL (FE795_07250).
5. 2-(Formamido)-N1-(5'-phosphoribosyl)acetamidine <=> Aminoimidazole ribotide. ATP + 2-(Formamido)-N1-(5'-phosphoribosyl)acetamidine <=> ADP + Orthophosphate + Aminoimidazole ribotide (R04208, EC 6.3.3.1). Catalysed by phosphoribosylformylglycinamidine cyclo-ligase: purM (FE795_03920).
6. Aminoimidazole ribotide <=> 5-Carboxyamino-1-(5-phospho-D-ribosyl)imidazole. ATP + Aminoimidazole ribotide + HCO3- <=> ADP + Orthophosphate + 5-Carboxyamino-1-(5-phospho-D-ribosyl)imidazole (R07404, EC 6.3.4.18). Catalysed by 5-(carboxyamino)imidazole ribonucleotide synthase: FE795_03460.
7. 5-Carboxyamino-1-(5-phospho-D-ribosyl)imidazole <=> 1-(5-Phospho-D-ribosyl)-5-amino-4-imidazolecarboxylate (R07405, EC 5.4.99.18). Catalysed by 5-(carboxyamino)imidazole ribonucleotide mutase: purE (FE795_03455).
8. 1-(5-Phospho-D-ribosyl)-5-amino-4-imidazolecarboxylate <=> 1-(5'-Phosphoribosyl)-5-amino-4-(N-succinocarboxamide)-imidazole. ATP + 1-(5-Phospho-D-ribosyl)-5-amino-4-imidazolecarboxylate + L-Aspartate <=> ADP + Orthophosphate + 1-(5'-Phosphoribosyl)-5-amino-4-(N-succinocarboxamide)-imidazole (R04591, EC 6.3.2.6). Catalysed by phosphoribosylaminoimidazole-succinocarboxamide synthase: FE795_03445.
9. 1-(5'-Phosphoribosyl)-5-amino-4-(N-succinocarboxamide)-imidazole <=> 1-(5'-Phosphoribosyl)-5-amino-4-imidazolecarboxamide. 1-(5'-Phosphoribosyl)-5-amino-4-(N-succinocarboxamide)-imidazole <=> Fumarate + 1-(5'-Phosphoribosyl)-5-amino-4-imidazolecarboxamide (R04559, EC 4.3.2.2). Catalysed by adenylosuccinate lyase: purB (FE795_11535).
10. 1-(5'-Phosphoribosyl)-5-amino-4-imidazolecarboxamide <=> 1-(5'-Phosphoribosyl)-5-formamido-4-imidazolecarboxamide. 10-Formyltetrahydrofolate + 1-(5'-Phosphoribosyl)-5-amino-4-imidazolecarboxamide <=> Tetrahydrofolate + 1-(5'-Phosphoribosyl)-5-formamido-4-imidazolecarboxamide (R04560, EC 2.1.2.3). Catalysed by phosphoribosylaminoimidazolecarboxamide formyltransferase / IMP cyclohydrolase: purH (FE795_13305).
11. 1-(5'-Phosphoribosyl)-5-formamido-4-imidazolecarboxamide <=> IMP. IMP + H2O <=> 1-(5'-Phosphoribosyl)-5-formamido-4-imidazolecarboxamide (R01127, EC 3.5.4.10). Catalysed by phosphoribosylaminoimidazolecarboxamide formyltransferase / IMP cyclohydrolase: purH.

Heme biosynthesis, plants and bacteria, glutamate => heme (module M00121, complete in this genome):
1. L-Glutamate <=> L-Glutamyl-tRNA(Glu). tRNA(Glu) + L-Glutamate + ATP <=> L-Glutamyl-tRNA(Glu) + Diphosphate + AMP (R05578, EC 6.1.1.17). Catalysed by glutamyl-tRNA synthetase: FE795_14380.
2. L-Glutamyl-tRNA(Glu) <=> (S)-4-Amino-5-oxopentanoate. L-Glutamyl-tRNA(Glu) + NADPH + H+ <=> (S)-4-Amino-5-oxopentanoate + tRNA(Glu) + NADP+ (R04109, EC 1.2.1.70). Catalysed by glutamyl-tRNA reductase: FE795_15475.
3. (S)-4-Amino-5-oxopentanoate <=> 5-Aminolevulinate. 5-Aminolevulinate <=> (S)-4-Amino-5-oxopentanoate (R02272, EC 5.4.3.8). Catalysed by glutamate-1-semialdehyde 2,1-aminomutase: hemL (FE795_14540).
4. 5-Aminolevulinate <=> Porphobilinogen. 2 5-Aminolevulinate <=> Porphobilinogen + 2 H2O (R00036, EC 4.2.1.24). Catalysed by porphobilinogen synthase: hemB (FE795_16615).
5. Porphobilinogen <=> Hydroxymethylbilane. 4 Porphobilinogen + H2O <=> Hydroxymethylbilane + 4 Ammonia (R00084, EC 2.5.1.61). Catalysed by hydroxymethylbilane synthase: hemC (FE795_10225).
6. Hydroxymethylbilane <=> Uroporphyrinogen III. Hydroxymethylbilane <=> Uroporphyrinogen III + H2O (R03165, EC 4.2.1.75). Catalysed by uroporphyrinogen-III synthase: FE795_10220.
7. Uroporphyrinogen III <=> Coproporphyrinogen III. Uroporphyrinogen III <=> Coproporphyrinogen III + 4 CO2 (R03197, EC 4.1.1.37). Catalysed by uroporphyrinogen decarboxylase: FE795_01665.
8. Coproporphyrinogen III <=> Protoporphyrinogen IX. Coproporphyrinogen III + Oxygen <=> Protoporphyrinogen IX + 2 CO2 + 2 H2O (R03220, EC 1.3.3.3). Catalysed by coproporphyrinogen III oxidase: hemF (FE795_11695). Alternatively: Coproporphyrinogen III + 2 S-Adenosyl-L-methionine <=> Protoporphyrinogen IX + 2 CO2 + 2 L-Methionine + 2 5'-Deoxyadenosine (R06895, EC 1.3.98.3). Catalysed by oxygen-independent coproporphyrinogen III oxidase: hemN (FE795_10355).
9. Protoporphyrinogen IX <=> Protoporphyrin. Protoporphyrinogen IX + 3 Acceptor <=> Protoporphyrin + 3 Reduced acceptor (R12605, EC 1.3.99.-). Catalysed by protoporphyrinogen IX oxidase: FE795_11865.
10. Protoporphyrin <=> Heme. Protoporphyrin + Fe2+ <=> Heme + 2 H+ (R00310, EC 4.98.1.1). Catalysed by protoporphyrin/coproporphyrin ferrochelatase: FE795_12720.

Lysine biosynthesis, succinyl-DAP pathway, aspartate => lysine (module M00016, complete in this genome):
1. L-Aspartate <=> 4-Phospho-L-aspartate. ATP + L-Aspartate <=> ADP + 4-Phospho-L-aspartate (R00480, EC 2.7.2.4). Catalysed by aspartate kinase: FE795_04600.
2. 4-Phospho-L-aspartate <=> L-Aspartate 4-semialdehyde. L-Aspartate 4-semialdehyde + Orthophosphate + NADP+ <=> 4-Phospho-L-aspartate + NADPH + H+ (R02291, EC 1.2.1.11). Catalysed by aspartate-semialdehyde dehydrogenase: asd (FE795_10090).
3. L-Aspartate 4-semialdehyde <=> (2S,4S)-4-Hydroxy-2,3,4,5-tetrahydrodipicolinate. L-Aspartate 4-semialdehyde + Pyruvate <=> (2S,4S)-4-Hydroxy-2,3,4,5-tetrahydrodipicolinate + H2O (R10147, EC 4.3.3.7). Catalysed by 4-hydroxy-tetrahydrodipicolinate synthase: FE795_01605, FE795_03995, FE795_04365.
4. (2S,4S)-4-Hydroxy-2,3,4,5-tetrahydrodipicolinate <=> 2,3,4,5-Tetrahydrodipicolinate. 2,3,4,5-Tetrahydrodipicolinate + NAD+ + H2O <=> (2S,4S)-4-Hydroxy-2,3,4,5-tetrahydrodipicolinate + NADH + H+ (R04198, EC 1.17.1.8). Catalysed by 4-hydroxy-tetrahydrodipicolinate reductase: dapB (FE795_12750). Alternatively: 2,3,4,5-Tetrahydrodipicolinate + NADP+ + H2O <=> (2S,4S)-4-Hydroxy-2,3,4,5-tetrahydrodipicolinate + NADPH + H+ (R04199, EC 1.17.1.8). Catalysed by 4-hydroxy-tetrahydrodipicolinate reductase: dapB.
5. 2,3,4,5-Tetrahydrodipicolinate <=> N-Succinyl-2-L-amino-6-oxoheptanedioate. Succinyl-CoA + 2,3,4,5-Tetrahydrodipicolinate + H2O <=> CoA + N-Succinyl-2-L-amino-6-oxoheptanedioate (R04365, EC 2.3.1.117). Catalysed by 2,3,4,5-tetrahydropyridine-2,6-dicarboxylate N-succinyltransferase: dapD (FE795_06995).
6. N-Succinyl-2-L-amino-6-oxoheptanedioate <=> N-Succinyl-LL-2,6-diaminoheptanedioate. N-Succinyl-LL-2,6-diaminoheptanedioate + 2-Oxoglutarate <=> N-Succinyl-2-L-amino-6-oxoheptanedioate + L-Glutamate (R04475, EC 2.6.1.17). Catalysed by acetylornithine/N-succinyldiaminopimelate aminotransferase: FE795_00385.
